# 2-Acyl-sn-glycero-3-phosphoglycerol (N-C16:1) metabolism (SMP0682906)

Organism: Campylobacter upsaliensis
Category: Metabolite Pathway / Metabolic
Propagated by homology from SMP0653539

## Description
The metabolism of 1-Acyl-sn-glycero-3-phosphoethanolamine compounds represents a tightly coordinated sequence of biosynthetic and degradative processes that connect lipid metabolism with central carbon pathways such as glycolysis. The pathway typically begins with the formation of glycerol 3-phosphate, generated through the NADPH-dependent reduction of dihydroxyacetone phosphate (DHAP) by glycerol-3-phosphate dehydrogenase, linking the lipid pathway to glycolytic intermediates. This glycerol 3-phosphate then serves as a foundational scaffold for phospholipid biosynthesis. In the first acylation step, glycerol-3-phosphate acyltransferase transfers an acyl group from a corresponding acyl-CoA (such as lauroyl-, myristoyl-, or palmitoyl-CoA) to the sn-1 position, producing a lysophosphatidic acid (LysoPA) species. A second acyl chain, typically unsaturated, is added at the sn-2 position by 1-acylglycerol-3-phosphate O-acyltransferase, forming a fully acylated phosphatidic acid (PA). This PA is then activated by CDP-diglyceride synthetase using cytidine triphosphate (CTP) to yield CDP-diacylglycerol (CDP-DG), a key intermediate in the biosynthesis of phospholipids. Through the action of phosphatidylserine synthase, L-serine is incorporated to form phosphatidylserine (PS), which is subsequently decarboxylated by phosphatidylserine decarboxylase to produce phosphatidylethanolamine (PE). This PE can then undergo N-acylation of its ethanolamine headgroup, catalyzed by phospholipase A1, which transfers an additional acyl group (often saturated) from an acyl-CoA to form 1-Acyl-sn-glycero-3-phosphoethanolamine (N-acyl-PE). At this point, the N-acyl-PE molecule may function as a membrane-associated signaling or structural lipid. However, it can also be routed back into central metabolism. Glycerophosphoryl diester phosphodiesterase hydrolyzes the compound to yield 1-acyl-sn-glycerol 3-phosphate, ethanolamine, and a proton. The liberated ethanolamine is further catabolized by ethanolamine ammonia-lyase, which converts it into acetaldehyde and ammonia. Acetaldehyde is then oxidized by acetaldehyde dehydrogenase in the presence of NAD⁺ and Coenzyme A to form acetyl-CoA, a core metabolic intermediate that feeds directly into the TCA cycle or glycolysis via the acetyl-CoA.